One subsystem of AGORA 1.03 Campylobacter hyointestinalis subsp. hyointestinalis LMG 9260, a genome-scale metabolic model of Campylobacter hyointestinalis subsp. hyointestinalis LMG 9260: 3 reactions and 6 genes.

- 2-Dehydro-3-deoxy-D-galactonate 6-phosphate <=> Glyceraldehyde 3-phosphate + pyruvate in the cytosol. 2-dehydro-3-deoxy-6-phosphogalactonate aldolase (EC 4.1.2.21, 4.1.2.55), encoded by g.240203.CDS.150.
- D-Glucose 1-phosphate + H+ + UTP <=> Diphosphate + UDPglucose in the cytosol. UTP-Glucose-1-Phosphate Uridylyltransferase, encoded by g.240203.CDS.159.
- UDPglucose <=> UDP-D-galactose(2-) in the cytosol. UDPglucose 4-Epimerase (EC 5.1.3.2), encoded by g.240203.CDS.517 or g.240203.CDS.1878 or g.240203.CDS.1635 or g.240203.CDS.66.

Subsystem: Galactose metabolism